Thiamine metabolism - Acinetobacter sp. P1332
KEGG pathway acpz00730
Organism: Acinetobacter sp. P1332 (Prokaryotes > Bacteria > other Gammaproteobacteria > Acinetobacter)
The steps and any description are KEGG's general ones. This genome's genes are matched to them by orthology.
Only part of this genome's gene assignments is listed here.
Class: Metabolism > Metabolism of cofactors and vitamins

Thiamine salvage pathway, HMP/HET => TMP (module M00899, complete in this genome):
1. 5-(2-Hydroxyethyl)-4-methylthiazole => 4-Methyl-5-(2-phosphooxyethyl)thiazole. ATP + 5-(2-Hydroxyethyl)-4-methylthiazole <=> ADP + 4-Methyl-5-(2-phosphooxyethyl)thiazole (R04448, EC 2.7.1.50). Catalysed by hydroxyethylthiazole kinase: thiM (ACFN7Z_07610).
2. New starting compound: 4-Amino-5-hydroxymethyl-2-methylpyrimidine => 4-Amino-2-methyl-5-(phosphooxymethyl)pyrimidine. Reaction R03471.
3. 4-Amino-2-methyl-5-(phosphooxymethyl)pyrimidine => 4-Amino-5-hydroxymethyl-2-methylpyrimidine diphosphate. Reaction R04509.
4. 4-Amino-5-hydroxymethyl-2-methylpyrimidine diphosphate + 4-Methyl-5-(2-phosphooxyethyl)thiazole => Thiamin monophosphate. 4-Amino-5-hydroxymethyl-2-methylpyrimidine diphosphate + 4-Methyl-5-(2-phosphooxyethyl)thiazole <=> Diphosphate + Thiamin monophosphate (R03223, EC 2.5.1.3). Catalysed by thiamine-phosphate pyrophosphorylase: thiE (ACFN7Z_07210).

Thiamine biosynthesis, archaea, AIR (+ NAD+) => TMP/TPP (module M00896, partly present):
1. Glycine + NAD+ => ADP-5-ethyl-4-methylthiazole-2-carboxylate. Reaction R12026.
2. ADP-5-ethyl-4-methylthiazole-2-carboxylate => 2-(2-Carboxy-4-methylthiazol-5-yl)ethyl phosphate. Reaction R10711.
3. New starting compound: Aminoimidazole ribotide => 4-Amino-2-methyl-5-(phosphooxymethyl)pyrimidine. Aminoimidazole ribotide + S-Adenosyl-L-methionine <=> 4-Amino-2-methyl-5-(phosphooxymethyl)pyrimidine + 5'-Deoxyadenosine + L-Methionine + Formate + CO (R03472, EC 4.1.99.17). Catalysed by phosphomethylpyrimidine synthase: thiC (ACFN7Z_16235).
4. 4-Amino-2-methyl-5-(phosphooxymethyl)pyrimidine => 4-Amino-5-hydroxymethyl-2-methylpyrimidine diphosphate. Reaction R04509.
5. 4-Amino-5-hydroxymethyl-2-methylpyrimidine diphosphate + 2-(2-Carboxy-4-methylthiazol-5-yl)ethyl phosphate => Thiamin monophosphate. 4-Amino-5-hydroxymethyl-2-methylpyrimidine diphosphate + 2-(2-Carboxy-4-methylthiazol-5-yl)ethyl phosphate <=> Thiamin monophosphate + Diphosphate + CO2 (R10712, EC 2.5.1.3). Catalysed by thiamine-phosphate pyrophosphorylase: thiE.
6. Thiamin monophosphate => Thiamin diphosphate. ATP + Thiamin monophosphate <=> ADP + Thiamin diphosphate (R00617, EC 2.7.4.16). Catalysed by thiamine-monophosphate kinase: thiL (ACFN7Z_17070).

Further reactions:
* Glycine => Iminoglycine. Glycine + Oxygen <=> Iminoglycine + Hydrogen peroxide (R07463, EC 1.4.3.19). Catalysed by glycine oxidase: thiO (ACFN7Z_13840).
* Thiamin monophosphate => Thiamine. Thiamin monophosphate + H2O <=> Thiamine + Orthophosphate (R02135, EC 3.1.3.1). Catalysed by alkaline phosphatase: ACFN7Z_11420.

Modules complete in this genome:
* Thiamine salvage pathway, HMP/HET => TMP (M00899)
